Biosynthesis of cofactors - Algoriphagus sp. NBT04N3
KEGG pathway algo01240
Organism: Algoriphagus sp. NBT04N3 (Prokaryotes > Bacteria > Bacteroidota > Algoriphagus)
Derived from the reference map by orthology, which does not show that the pathway is active here.
Class: Pathway map

Heme biosynthesis, plants and bacteria, glutamate => heme (module M00121, complete in this genome):
1. L-Glutamate => L-Glutamyl-tRNA(Glu). tRNA(Glu) + L-Glutamate + ATP <=> L-Glutamyl-tRNA(Glu) + Diphosphate + AMP (R05578, EC 6.1.1.17). Catalysed by glutamyl-tRNA synthetase: GYM62_15665.
2. L-Glutamyl-tRNA(Glu) => (S)-4-Amino-5-oxopentanoate. L-Glutamyl-tRNA(Glu) + NADPH + H+ <=> (S)-4-Amino-5-oxopentanoate + tRNA(Glu) + NADP+ (R04109, EC 1.2.1.70). Catalysed by glutamyl-tRNA reductase: GYM62_05485.
3. (S)-4-Amino-5-oxopentanoate => 5-Aminolevulinate. 5-Aminolevulinate <=> (S)-4-Amino-5-oxopentanoate (R02272, EC 5.4.3.8). Catalysed by glutamate-1-semialdehyde 2,1-aminomutase: hemL (GYM62_05405).
4. 5-Aminolevulinate => Porphobilinogen. 2 5-Aminolevulinate <=> Porphobilinogen + 2 H2O (R00036, EC 4.2.1.24). Catalysed by porphobilinogen synthase: hemB (GYM62_13660).
5. Porphobilinogen => Hydroxymethylbilane. 4 Porphobilinogen + H2O <=> Hydroxymethylbilane + 4 Ammonia (R00084, EC 2.5.1.61). Catalysed by hydroxymethylbilane synthase: hemC (GYM62_13480).
6. Hydroxymethylbilane => Uroporphyrinogen III. Hydroxymethylbilane <=> Uroporphyrinogen III + H2O (R03165, EC 4.2.1.75). Catalysed by uroporphyrinogen-III synthase: GYM62_15835.
7. Uroporphyrinogen III => Coproporphyrinogen III. Uroporphyrinogen III <=> Coproporphyrinogen III + 4 CO2 (R03197, EC 4.1.1.37). Catalysed by uroporphyrinogen decarboxylase: hemE (GYM62_13620).
8. Coproporphyrinogen III => Protoporphyrinogen IX. Coproporphyrinogen III + Oxygen <=> Protoporphyrinogen IX + 2 CO2 + 2 H2O (R03220, EC 1.3.3.3). Catalysed by coproporphyrinogen III oxidase: hemF (GYM62_03550). Alternatively: Coproporphyrinogen III + 2 S-Adenosyl-L-methionine <=> Protoporphyrinogen IX + 2 CO2 + 2 L-Methionine + 2 5'-Deoxyadenosine (R06895, EC 1.3.98.3). Catalysed by oxygen-independent coproporphyrinogen III oxidase: hemN (GYM62_02740).
9. Protoporphyrinogen IX => Protoporphyrin. Protoporphyrinogen IX + 3 Acceptor <=> Protoporphyrin + 3 Reduced acceptor (R12605, EC 1.3.99.-). Catalysed by protoporphyrinogen IX oxidase: GYM62_02460.
10. Protoporphyrin => Heme. Protoporphyrin + Fe2+ <=> Heme + 2 H+ (R00310, EC 4.98.1.1). Catalysed by protoporphyrin/coproporphyrin ferrochelatase: hemH (GYM62_15365).

Pyrimidine ribonucleotide biosynthesis, UMP => UDP/UTP,CDP/CTP (module M00052, complete in this genome):
1. UMP <=> UDP. ATP + UMP <=> ADP + UDP (R00158, EC 2.7.4.22). Catalysed by uridylate kinase: GYM62_14315.
2. UDP <=> UTP. ATP + UDP <=> ADP + UTP (R00156, EC 2.7.4.6). Catalysed by nucleoside-diphosphate kinase: GYM62_18630.
3. UTP => CTP. ATP + UTP + Ammonia <=> ADP + Orthophosphate + CTP (R00571, EC 6.3.4.2). Catalysed by CTP synthase: GYM62_01775. Alternatively: ATP + UTP + L-Glutamine + H2O <=> ADP + Orthophosphate + CTP + L-Glutamate (R00573, EC 6.3.4.2). Catalysed by CTP synthase: GYM62_01775.
4. CTP <=> CDP. ATP + CDP <=> ADP + CTP (R00570, EC 2.7.4.6). Catalysed by nucleoside-diphosphate kinase: GYM62_18630.

Coenzyme A biosynthesis, pantothenate => CoA (module M00120, complete in this genome):
1. Pantothenate => D-4'-Phosphopantothenate. ATP + Pantothenate <=> ADP + D-4'-Phosphopantothenate (R03018, EC 2.7.1.33). Catalysed by type III pantothenate kinase: GYM62_16835, GYM62_18215.
2. D-4'-Phosphopantothenate => (R)-4'-Phosphopantothenoyl-L-cysteine. CTP + D-4'-Phosphopantothenate + L-Cysteine <=> CMP + Diphosphate + (R)-4'-Phosphopantothenoyl-L-cysteine (R04231, EC 6.3.2.5). Catalysed by phosphopantothenoylcysteine decarboxylase / phosphopantothenate---cysteine ligase: coaBC (GYM62_13965).
3. (R)-4'-Phosphopantothenoyl-L-cysteine => Pantetheine 4'-phosphate. (R)-4'-Phosphopantothenoyl-L-cysteine <=> Pantetheine 4'-phosphate + CO2 (R03269, EC 4.1.1.36). Catalysed by phosphopantothenoylcysteine decarboxylase / phosphopantothenate---cysteine ligase: coaBC.
4. Pantetheine 4'-phosphate => Dephospho-CoA. ATP + Pantetheine 4'-phosphate <=> Diphosphate + Dephospho-CoA (R03035, EC 2.7.7.3). Catalysed by pantetheine-phosphate adenylyltransferase: coaD (GYM62_10115).
5. Dephospho-CoA => CoA. ATP + Dephospho-CoA <=> ADP + CoA (R00130, EC 2.7.1.24). Catalysed by dephospho-CoA kinase: GYM62_15925.

Adenine ribonucleotide biosynthesis, IMP => ADP,ATP (module M00049, complete in this genome):
1. IMP => N6-(1,2-Dicarboxyethyl)-AMP. GTP + IMP + L-Aspartate <=> GDP + Orthophosphate + N6-(1,2-Dicarboxyethyl)-AMP (R01135, EC 6.3.4.4). Catalysed by adenylosuccinate synthase: GYM62_02665.
2. N6-(1,2-Dicarboxyethyl)-AMP => AMP. N6-(1,2-Dicarboxyethyl)-AMP <=> Fumarate + AMP (R01083, EC 4.3.2.2). Catalysed by adenylosuccinate lyase: purB (GYM62_11805).
3. AMP => ADP. ATP + AMP <=> 2 ADP (R00127, EC 2.7.4.3). Catalysed by adenylate kinase: GYM62_00270.
4. ADP => ATP. ATP + NDP <=> ADP + Nucleoside triphosphate (R00331, EC 2.7.4.6). Catalysed by nucleoside-diphosphate kinase: GYM62_18630.

Lipoic acid biosynthesis, plants and bacteria, octanoyl-ACP => dihydrolipoyl-E2/H (module M00881, complete in this genome):
1. Octanoyl-[acp] => [Lipoyl-carrier protein E2]-N6-octanoyl-L-lysine. Octanoyl-[acp] + Lipoyl-carrier protein E2 <=> [Lipoyl-carrier protein E2]-N6-octanoyl-L-lysine + Acyl-carrier protein (R12427, EC 2.3.1.181). Catalysed by lipoyl(octanoyl) transferase: lipB (GYM62_20660).
2. [Lipoyl-carrier protein E2]-N6-octanoyl-L-lysine => Enzyme N6-(dihydrolipoyl)lysine. [Lipoyl-carrier protein E2]-N6-octanoyl-L-lysine + [Fe-S] cluster scaffold protein carrying a [4Fe-4S]2+ cluster + 2 S-Adenosyl-L-methionine + 2 Reduced [2Fe-2S] ferredoxin + 8 H+ <=> Enzyme N6-(dihydrolipoyl)lysine + [Fe-S] cluster scaffold protein + 2 Hydrogen sulfide + 4 Fe2+ + 2 L-Methionine + 2 5'-Deoxyadenosine + 2 Oxidized [2Fe-2S] ferredoxin (R12423, EC 2.8.1.8). Catalysed by lipoyl synthase: lipA (GYM62_00215).
3. From the substrate of step 1: Octanoyl-[acp] => [Glycine cleavage system H]-N6-octanoyl-L-lysine. Octanoyl-[acp] + Glycine cleavage system H <=> [Glycine cleavage system H]-N6-octanoyl-L-lysine + Acyl-carrier protein (R12428, EC 2.3.1.181). Catalysed by lipoyl(octanoyl) transferase: lipB.
4. [Glycine cleavage system H]-N6-octanoyl-L-lysine => Dihydrolipoylprotein. [Glycine cleavage system H]-N6-octanoyl-L-lysine + [Fe-S] cluster scaffold protein carrying a [4Fe-4S]2+ cluster + 2 S-Adenosyl-L-methionine + 2 Reduced [2Fe-2S] ferredoxin + 8 H+ <=> Dihydrolipoylprotein + [Fe-S] cluster scaffold protein + 2 Hydrogen sulfide + 4 Fe2+ + 2 L-Methionine + 2 5'-Deoxyadenosine + 2 Oxidized [2Fe-2S] ferredoxin (R12424, EC 2.8.1.8). Catalysed by lipoyl synthase: lipA.

Riboflavin biosynthesis, plants and bacteria, GTP => riboflavin/FMN/FAD (module M00125, partly present):
1. GTP => 2,5-Diamino-6-(5-phospho-D-ribosylamino)pyrimidin-4(3H)-one. GTP + 4 H2O <=> Formate + 2,5-Diamino-6-(5-phospho-D-ribosylamino)pyrimidin-4(3H)-one + 2 Orthophosphate (R00425, EC 3.5.4.25). Catalysed by 3,4-dihydroxy 2-butanone 4-phosphate synthase / GTP cyclohydrolase II: GYM62_09490.
2. 2,5-Diamino-6-(5-phospho-D-ribosylamino)pyrimidin-4(3H)-one => 5-Amino-6-(5'-phosphoribosylamino)uracil. 2,5-Diamino-6-(5-phospho-D-ribosylamino)pyrimidin-4(3H)-one + H2O <=> 5-Amino-6-(5'-phosphoribosylamino)uracil + Ammonia (R03459, EC 3.5.4.26). Catalysed by diaminohydroxyphosphoribosylaminopyrimidine deaminase / 5-amino-6-(5-phosphoribosylamino)uracil reductase: ribD (GYM62_17510).
3. 5-Amino-6-(5'-phosphoribosylamino)uracil => 5-Amino-6-(5'-phospho-D-ribitylamino)uracil. 5-Amino-6-(5'-phospho-D-ribitylamino)uracil + NADP+ <=> 5-Amino-6-(5'-phosphoribosylamino)uracil + NADPH + H+ (R03458, EC 1.1.1.193). Catalysed by diaminohydroxyphosphoribosylaminopyrimidine deaminase / 5-amino-6-(5-phosphoribosylamino)uracil reductase: ribD.
4. 5-Amino-6-(5'-phospho-D-ribitylamino)uracil => 5-Amino-6-(1-D-ribitylamino)uracil. Reaction R07280. No gene is listed for this step.
5. New starting compound: D-Ribulose 5-phosphate => L-3,4-Dihydroxybutan-2-one 4-phosphate. D-Ribulose 5-phosphate <=> L-3,4-Dihydroxybutan-2-one 4-phosphate + Formate (R07281, EC 4.1.99.12). Catalysed by 3,4-dihydroxy 2-butanone 4-phosphate synthase / GTP cyclohydrolase II: GYM62_09490.
6. 5-Amino-6-(1-D-ribitylamino)uracil + L-3,4-Dihydroxybutan-2-one 4-phosphate => 6,7-Dimethyl-8-(D-ribityl)lumazine. 5-Amino-6-(1-D-ribitylamino)uracil + L-3,4-Dihydroxybutan-2-one 4-phosphate <=> 6,7-Dimethyl-8-(D-ribityl)lumazine + 2 H2O + Orthophosphate (R04457, EC 2.5.1.78). Catalysed by 6,7-dimethyl-8-ribityllumazine synthase: GYM62_18335.
7. 6,7-Dimethyl-8-(D-ribityl)lumazine => Riboflavin. 2 6,7-Dimethyl-8-(D-ribityl)lumazine <=> Riboflavin + 5-Amino-6-(1-D-ribitylamino)uracil (R00066, EC 2.5.1.9). Catalysed by riboflavin synthase: GYM62_07645.
8. Riboflavin => FMN. ATP + Riboflavin <=> ADP + FMN (R00549, EC 2.7.1.26). Catalysed by riboflavin kinase / FMN adenylyltransferase: GYM62_06880.
9. FMN => FAD. ATP + FMN <=> Diphosphate + FAD (R00161, EC 2.7.7.2). Catalysed by riboflavin kinase / FMN adenylyltransferase: GYM62_06880.

Menaquinone biosynthesis, chorismate (+ polyprenyl-PP) => menaquinol (module M00116, partly present):
1. Chorismate <=> Isochorismate. Reaction R01717. No gene is listed for this step.
2. Isochorismate => 2-Succinyl-5-enolpyruvyl-6-hydroxy-3-cyclohexene-1-carboxylate. Isochorismate + 2-Oxoglutarate <=> 2-Succinyl-5-enolpyruvyl-6-hydroxy-3-cyclohexene-1-carboxylate + CO2 (R08165, EC 2.2.1.9). Catalysed by 2-succinyl-5-enolpyruvyl-6-hydroxy-3-cyclohexene-1-carboxylate synthase: menD (GYM62_04400).
3. 2-Succinyl-5-enolpyruvyl-6-hydroxy-3-cyclohexene-1-carboxylate => (1R,6R)-6-Hydroxy-2-succinylcyclohexa-2,4-diene-1-carboxylate. Reaction R08166. No gene is listed for this step.
4. (1R,6R)-6-Hydroxy-2-succinylcyclohexa-2,4-diene-1-carboxylate => 2-Succinylbenzoate. 2-Succinylbenzoate + H2O <=> (1R,6R)-6-Hydroxy-2-succinylcyclohexa-2,4-diene-1-carboxylate (R04031, EC 4.2.1.113). Catalysed by o-succinylbenzoate synthase: menC (GYM62_03245).
5. 2-Succinylbenzoate => 2-Succinylbenzoyl-CoA. ATP + 2-Succinylbenzoate + CoA <=> AMP + Diphosphate + 2-Succinylbenzoyl-CoA (R04030, EC 6.2.1.26). Catalysed by o-succinylbenzoate---CoA ligase: GYM62_04770.
6. 2-Succinylbenzoyl-CoA => 1,4-Dihydroxy-2-naphthoyl-CoA. 2-Succinylbenzoyl-CoA <=> 1,4-Dihydroxy-2-naphthoyl-CoA + H2O (R07263, EC 4.1.3.36). Catalysed by naphthoate synthase: GYM62_04775.
7. 1,4-Dihydroxy-2-naphthoyl-CoA => 1,4-Dihydroxy-2-naphthoate. 1,4-Dihydroxy-2-naphthoyl-CoA + H2O <=> 1,4-Dihydroxy-2-naphthoate + CoA (R07262, EC 3.1.2.28). Catalysed by 1,4-dihydroxy-2-naphthoyl-CoA hydrolase: GYM62_04410.
8. 1,4-Dihydroxy-2-naphthoate + all-trans-Polyprenyl diphosphate => Demethylmenaquinol. all-trans-Polyprenyl diphosphate + 1,4-Dihydroxy-2-naphthoate <=> Demethylmenaquinol + Diphosphate + CO2 (R10757, EC 2.5.1.74). Catalysed by 1,4-dihydroxy-2-naphthoate polyprenyltransferase: GYM62_07805.
9. Demethylmenaquinol => Menaquinol. Demethylmenaquinol + S-Adenosyl-L-methionine <=> Menaquinol + S-Adenosyl-L-homocysteine (R09736, EC 2.1.1.163). Catalysed by demethylmenaquinone methyltransferase / 2-methoxy-6-polyprenyl-1,4-benzoquinol methylase: ubiE (GYM62_15525).

Siroheme biosynthesis, glutamyl-tRNA => siroheme (module M00846, partly present):
1. L-Glutamyl-tRNA(Glu) => (S)-4-Amino-5-oxopentanoate. Reaction R04109 (GYM62_05485), as in step 2 of module M00121.
2. (S)-4-Amino-5-oxopentanoate => 5-Aminolevulinate. Reaction R02272 (hemL), as in step 3 of module M00121.
3. 5-Aminolevulinate => Porphobilinogen. Reaction R00036 (hemB), as in step 4 of module M00121.
4. Porphobilinogen => Hydroxymethylbilane. Reaction R00084 (hemC), as in step 5 of module M00121.
5. Hydroxymethylbilane => Uroporphyrinogen III. Reaction R03165 (GYM62_15835), as in step 6 of module M00121.
6. Uroporphyrinogen III => Precorrin 2. 2 S-Adenosyl-L-methionine + Uroporphyrinogen III <=> 2 S-Adenosyl-L-homocysteine + Precorrin 2 (R03194, EC 2.1.1.107). Catalysed by uroporphyrin-III C-methyltransferase: cobA (GYM62_19570).
7. Precorrin 2 => Sirohydrochlorin. Precorrin 2 + NAD+ <=> Sirohydrochlorin + NADH + H+ (R03947, EC 1.3.1.76). Catalysed by precorrin-2 dehydrogenase: GYM62_19575.
8. Sirohydrochlorin => Siroheme. Reaction R02864. No gene is listed for this step.

Tetrahydrofolate biosynthesis, mediated by ribA and trpF, GTP => THF (module M00840, partly present):
1. GTP => 2,5-Diamino-6-(5-phospho-D-ribosylamino)pyrimidin-4(3H)-one. Reaction R00425 (GYM62_09490), as in step 1 of module M00125.
2. 2,5-Diamino-6-(5-phospho-D-ribosylamino)pyrimidin-4(3H)-one => Dihydroneopterin phosphate. Reaction R11072. No gene is listed for this step.
3. Dihydroneopterin phosphate => 7,8-Dihydroneopterin. Reaction R04621. No gene is listed for this step.
4. 7,8-Dihydroneopterin => 6-(Hydroxymethyl)-7,8-dihydropterin. 7,8-Dihydroneopterin <=> Glycolaldehyde + 6-(Hydroxymethyl)-7,8-dihydropterin (R03504, EC 4.1.2.25). Catalysed by 7,8-dihydroneopterin aldolase/epimerase/oxygenase: folB (GYM62_04205).
5. 6-(Hydroxymethyl)-7,8-dihydropterin => 6-Hydroxymethyl-7,8-dihydropterin diphosphate. ATP + 6-(Hydroxymethyl)-7,8-dihydropterin <=> AMP + 6-Hydroxymethyl-7,8-dihydropterin diphosphate (R03503, EC 2.7.6.3). Catalysed by 2-amino-4-hydroxy-6-hydroxymethyldihydropteridine diphosphokinase: folK (GYM62_13325).
6. From the product of step 4: 6-(Hydroxymethyl)-7,8-dihydropterin => Dihydropteroate. 6-(Hydroxymethyl)-7,8-dihydropterin + 4-Aminobenzoate <=> Dihydropteroate + H2O (R03066, EC 2.5.1.15). Catalysed by dihydropteroate synthase: folP (GYM62_05435).
7. From the product of step 5: 6-Hydroxymethyl-7,8-dihydropterin diphosphate => Dihydropteroate. 6-Hydroxymethyl-7,8-dihydropterin diphosphate + 4-Aminobenzoate <=> Diphosphate + Dihydropteroate (R03067, EC 2.5.1.15). Catalysed by dihydropteroate synthase: folP.
8. Dihydropteroate => Dihydrofolate. ATP + Dihydropteroate + L-Glutamate <=> ADP + Orthophosphate + Dihydrofolate (R02237, EC 6.3.2.12, 6.3.2.17). Catalysed by dihydrofolate synthase / folylpolyglutamate synthase: GYM62_05895.
9. Dihydrofolate <=> Tetrahydrofolate. Tetrahydrofolate + NAD+ <=> Dihydrofolate + NADH + H+ (R00936, EC 1.5.1.3). Catalysed by dihydrofolate reductase: GYM62_07875. Alternatively: Tetrahydrofolate + NADP+ <=> Dihydrofolate + NADPH + H+ (R00939, EC 1.5.1.3). Catalysed by dihydrofolate reductase: GYM62_07875.

NAD biosynthesis, tryptophan => quinolinate => NAD (module M00912, partly present):
1. L-Tryptophan => L-Formylkynurenine. L-Tryptophan + Oxygen <=> L-Formylkynurenine (R00678, EC 1.13.11.11). Catalysed by tryptophan 2,3-dioxygenase: GYM62_06010.
2. L-Formylkynurenine => L-Kynurenine. Reaction R01959. No gene is listed for this step.
3. L-Kynurenine => 3-Hydroxy-L-kynurenine. L-Kynurenine + Oxygen + NADPH + H+ <=> 3-Hydroxy-L-kynurenine + NADP+ + H2O (R01960, EC 1.14.13.9). Catalysed by kynurenine 3-monooxygenase: GYM62_17540.
4. 3-Hydroxy-L-kynurenine => 3-Hydroxyanthranilate. 3-Hydroxy-L-kynurenine + H2O <=> 3-Hydroxyanthranilate + L-Alanine (R02668, EC 3.7.1.3). Catalysed by kynureninase: kynU (GYM62_17535).
5. 3-Hydroxyanthranilate => 2-Amino-3-carboxymuconate semialdehyde. 3-Hydroxyanthranilate + Oxygen <=> 2-Amino-3-carboxymuconate semialdehyde (R02665, EC 1.13.11.6). Catalysed by 3-hydroxyanthranilate 3,4-dioxygenase: GYM62_17530.
6. 2-Amino-3-carboxymuconate semialdehyde => Quinolinate. Quinolinate + H2O <=> 2-Amino-3-carboxymuconate semialdehyde (R04293). Non-enzymatic.
7. Quinolinate => Nicotinate D-ribonucleotide. Nicotinate D-ribonucleotide + Diphosphate + CO2 <=> Quinolinate + 5-Phospho-alpha-D-ribose 1-diphosphate (R03348, EC 2.4.2.19). Catalysed by nicotinate-nucleotide pyrophosphorylase (carboxylating): nadC (GYM62_16970).
8. Nicotinate D-ribonucleotide => Deamino-NAD+. ATP + Nicotinate D-ribonucleotide <=> Diphosphate + Deamino-NAD+ (R03005, EC 2.7.7.18). Catalysed by nicotinate-nucleotide adenylyltransferase: GYM62_19635.
9. Deamino-NAD+ => NAD+. ATP + Deamino-NAD+ + L-Glutamine + H2O <=> AMP + Diphosphate + NAD+ + L-Glutamate (R00257, EC 6.3.5.1). Catalysed by NAD+ synthase (glutamine-hydrolysing): nadE (GYM62_08945).

De novo pyrimidine biosynthesis, glutamine (+ PRPP) => UMP (module M00051, partly present):
1. L-Glutamine => Carbamoyl phosphate. 2 ATP + L-Glutamine + HCO3- + H2O <=> 2 ADP + Orthophosphate + L-Glutamate + Carbamoyl phosphate (R00575, EC 6.3.5.5). Catalysed by carbamoyl-phosphate synthase large subunit: carB (GYM62_15295); carbamoyl-phosphate synthase small subunit: carA (GYM62_14065).
2. Carbamoyl phosphate => N-Carbamoyl-L-aspartate. Carbamoyl phosphate + L-Aspartate <=> Orthophosphate + N-Carbamoyl-L-aspartate (R01397, EC 2.1.3.2). Catalysed by aspartate carbamoyltransferase catalytic subunit: GYM62_02250.
3. N-Carbamoyl-L-aspartate => (S)-Dihydroorotate. (S)-Dihydroorotate + H2O <=> N-Carbamoyl-L-aspartate (R01993, EC 3.5.2.3). Catalysed by dihydroorotase: GYM62_13750, GYM62_20575.
4. (S)-Dihydroorotate => Orotate. (S)-Dihydroorotate + Quinone <=> Orotate + Hydroquinone (R01868, EC 1.3.5.2). Catalysed by dihydroorotate dehydrogenase: GYM62_15545.
5. Orotate + 5-Phospho-alpha-D-ribose 1-diphosphate => Orotidine 5'-phosphate. Orotidine 5'-phosphate + Diphosphate <=> Orotate + 5-Phospho-alpha-D-ribose 1-diphosphate (R01870, EC 2.4.2.10). Catalysed by orotate phosphoribosyltransferase: GYM62_10125.
6. Orotidine 5'-phosphate => UMP. Orotidine 5'-phosphate <=> UMP + CO2 (R00965, EC 4.1.1.23). Catalysed by orotidine-5'-phosphate decarboxylase: pyrF (GYM62_14595).

Pimeloyl-ACP biosynthesis, BioC-BioH pathway, malonyl-ACP => pimeloyl-ACP (module M00572, partly present):
1. Malonyl-[acyl-carrier protein] => Malonyl-[acp] methyl ester. Reaction R09543. No gene is listed for this step.
2. Malonyl-[acp] methyl ester => 3-Ketoglutaryl-[acp] methyl ester. Malonyl-[acp] methyl ester + Malonyl-[acyl-carrier protein] <=> 3-Ketoglutaryl-[acp] methyl ester + CO2 + Acyl-carrier protein (R10115, EC 2.3.1.179). Catalysed by 3-oxoacyl-[acyl-carrier-protein] synthase II: fabF (GYM62_08935).
3. 3-Ketoglutaryl-[acp] methyl ester => 3-Hydroxyglutaryl-[acp] methyl ester. 3-Ketoglutaryl-[acp] methyl ester + NADPH + H+ <=> 3-Hydroxyglutaryl-[acp] methyl ester + NADP+ (R10116, EC 1.1.1.100). Catalysed by 3-oxoacyl-[acyl-carrier protein] reductase: fabG (GYM62_00095), GYM62_19680, GYM62_19950.
4. 3-Hydroxyglutaryl-[acp] methyl ester => Enoylglutaryl-[acp] methyl ester. Reaction R10117. No gene is listed for this step.
5. Enoylglutaryl-[acp] methyl ester => Glutaryl-[acp] methyl ester. Enoylglutaryl-[acp] methyl ester + NADPH + H+ <=> Glutaryl-[acp] methyl ester + NADP+ (R10118, EC 1.3.1.10). Catalysed by enoyl-[acyl-carrier protein] reductase I: GYM62_13950.
6. Glutaryl-[acp] methyl ester => 3-Ketopimeloyl-[acp] methyl ester. Glutaryl-[acp] methyl ester + Malonyl-[acyl-carrier protein] <=> 3-Ketopimeloyl-[acp] methyl ester + CO2 + Acyl-carrier protein (R10119, EC 2.3.1.179). Catalysed by 3-oxoacyl-[acyl-carrier-protein] synthase II: fabF.
7. 3-Ketopimeloyl-[acp] methyl ester => 3-Hydroxypimeloyl-[acp] methyl ester. 3-Ketopimeloyl-[acp] methyl ester + NADPH + H+ <=> 3-Hydroxypimeloyl-[acp] methyl ester + NADP+ (R10120, EC 1.1.1.100). Catalysed by 3-oxoacyl-[acyl-carrier protein] reductase: fabG, GYM62_19680, GYM62_19950.
8. 3-Hydroxypimeloyl-[acp] methyl ester => Enoylpimeloyl-[acp] methyl ester. Reaction R10121. No gene is listed for this step.
9. Enoylpimeloyl-[acp] methyl ester => Pimeloyl-[acyl-carrier protein] methyl ester. Enoylpimeloyl-[acp] methyl ester + NADPH + H+ <=> Pimeloyl-[acyl-carrier protein] methyl ester + NADP+ (R10122, EC 1.3.1.10). Catalysed by enoyl-[acyl-carrier protein] reductase I: GYM62_13950.
10. Pimeloyl-[acyl-carrier protein] methyl ester => Pimeloyl-[acyl-carrier protein]. Reaction R09725. No gene is listed for this step.

Pantothenate biosynthesis, valine/L-aspartate => pantothenate (module M00119, partly present):
1. L-Valine <=> 3-Methyl-2-oxobutanoic acid. L-Valine + 2-Oxoglutarate <=> 3-Methyl-2-oxobutanoic acid + L-Glutamate (R01214, EC 2.6.1.42). Catalysed by branched-chain amino acid aminotransferase: GYM62_02440, GYM62_05700, GYM62_08410.
2. 3-Methyl-2-oxobutanoic acid => 2-Dehydropantoate. 5,10-Methylenetetrahydrofolate + 3-Methyl-2-oxobutanoic acid + H2O <=> Tetrahydrofolate + 2-Dehydropantoate (R01226, EC 2.1.2.11). Catalysed by 3-methyl-2-oxobutanoate hydroxymethyltransferase: panB (GYM62_20550).
3. 2-Dehydropantoate => (R)-Pantoate. Reaction R02472. No gene is listed for this step.
4. New starting compound: L-Aspartate => beta-Alanine. L-Aspartate <=> beta-Alanine + CO2 (R00489, EC 4.1.1.11). Catalysed by aspartate 1-decarboxylase: GYM62_18150.
5. (R)-Pantoate + beta-Alanine => Pantothenate. ATP + (R)-Pantoate + beta-Alanine <=> AMP + Diphosphate + Pantothenate (R02473, EC 6.3.2.1). Catalysed by pantoate--beta-alanine ligase: GYM62_18145.

Coenzyme M biosynthesis (module M00358, partly present):
1. Phosphoenolpyruvate => (2R)-O-Phospho-3-sulfolactate. (2R)-O-Phospho-3-sulfolactate <=> Sulfite + Phosphoenolpyruvate (R07476, EC 4.4.1.19). Catalysed by phosphosulfolactate synthase: GYM62_16885.
2. (2R)-O-Phospho-3-sulfolactate => (2R)-3-Sulfolactate. (2R)-O-Phospho-3-sulfolactate + H2O <=> (2R)-3-Sulfolactate + Orthophosphate (R05789, EC 3.1.3.71). Catalysed by 2-phosphosulfolactate phosphatase: GYM62_04285.
3. (2R)-3-Sulfolactate => 3-Sulfopyruvate. (2R)-3-Sulfolactate + NAD+ <=> 3-Sulfopyruvate + NADH + H+ (R07136, EC 1.1.1.337). Catalysed by L-2-hydroxycarboxylate dehydrogenase (NAD+): GYM62_13805.
4. 3-Sulfopyruvate => Sulfoacetaldehyde. Reaction R05774. No gene is listed for this step.
5. Sulfoacetaldehyde => Coenzyme M. Reaction R09153. No gene is listed for this step.

C1-unit interconversion, prokaryotes (module M00140, partly present):
1. Tetrahydrofolate => 5,10-Methylenetetrahydrofolate. 5,10-Methylenetetrahydrofolate + Glycine + H2O <=> Tetrahydrofolate + L-Serine (R00945, EC 2.1.2.1). Catalysed by glycine hydroxymethyltransferase: GYM62_16755.
2. 5,10-Methylenetetrahydrofolate <=> 5,10-Methenyltetrahydrofolate. 5,10-Methylenetetrahydrofolate + NADP+ <=> 5,10-Methenyltetrahydrofolate + NADPH (R01220, EC 1.5.1.5). Catalysed by methylenetetrahydrofolate dehydrogenase (NADP+) / methenyltetrahydrofolate cyclohydrolase: GYM62_02880.
3. 5,10-Methenyltetrahydrofolate <=> 10-Formyltetrahydrofolate. 5,10-Methenyltetrahydrofolate + H2O <=> 10-Formyltetrahydrofolate + H+ (R01655, EC 3.5.4.9). Catalysed by methylenetetrahydrofolate dehydrogenase (NADP+) / methenyltetrahydrofolate cyclohydrolase: GYM62_02880.
4. 10-Formyltetrahydrofolate => Tetrahydrofolate. Reaction R00943. No gene is listed for this step.

Further reactions:
* 4-Amino-5-hydroxymethyl-2-methylpyrimidine diphosphate + 2-(2-Carboxy-4-methylthiazol-5-yl)ethyl phosphate => Thiamin monophosphate. 4-Amino-5-hydroxymethyl-2-methylpyrimidine diphosphate + 2-(2-Carboxy-4-methylthiazol-5-yl)ethyl phosphate <=> Thiamin monophosphate + Diphosphate + CO2 (R10712, EC 2.5.1.3). Catalysed by thiamine-phosphate pyrophosphorylase: GYM62_03075.
* Thiamin monophosphate => Thiamin diphosphate. ATP + Thiamin monophosphate <=> ADP + Thiamin diphosphate (R00617, EC 2.7.4.16). Catalysed by thiamine-monophosphate kinase: thiL (GYM62_04305).
* 2-Methoxy-6-all-trans-polyprenyl-1,4-benzoquinol => 5-Methoxy-2-methyl-3-(all-trans-polyprenyl)benzene-1,4-diol. S-Adenosyl-L-methionine + 2-Methoxy-6-all-trans-polyprenyl-1,4-benzoquinol <=> S-Adenosyl-L-homocysteine + 5-Methoxy-2-methyl-3-(all-trans-polyprenyl)benzene-1,4-diol (R09737, EC 2.1.1.201). Catalysed by demethylmenaquinone methyltransferase / 2-methoxy-6-polyprenyl-1,4-benzoquinol methylase: ubiE.
* Cob(II)yrinate a,c diamide => Adenosyl cobyrinate a,c diamide. 2 ATP + 2 Cob(II)yrinate a,c diamide + [Reduced NADPH---hemoprotein reductase] <=> 2 Triphosphate + 2 Adenosyl cobyrinate a,c diamide + [Oxidized NADPH---hemoprotein reductase] (R12184, EC 2.5.1.17). Catalysed by cob(I)alamin adenosyltransferase: GYM62_08405.
* Coproporphyrin III => Fe-coproporphyrin III. Fe-coproporphyrin III + 2 H+ <=> Coproporphyrin III + Fe2+ (R11329, EC 4.99.1.9). Catalysed by protoporphyrin/coproporphyrin ferrochelatase: hemH.
* UDP-glucose => UDP-glucuronate. UDP-glucose + H2O + 2 NAD+ <=> UDP-glucuronate + 2 NADH + 2 H+ (R00286, EC 1.1.1.22). Catalysed by UDPglucose 6-dehydrogenase: GYM62_03675.
* D-Glucuronate => L-Gulonate. L-Gulonate + NADP+ <=> D-Glucuronate + NADPH + H+ (R01481, EC 1.1.1.2). Catalysed by alcohol dehydrogenase (NADP+): GYM62_05780.
* L-Gulonate => L-Gulono-1,4-lactone. L-Gulono-1,4-lactone + H2O <=> L-Gulonate (R02933, EC 3.1.1.17). Catalysed by gluconolactonase: GYM62_06985.
* 2-Oxo-3-hydroxy-4-phosphobutanoate <=> O-Phospho-4-hydroxy-L-threonine. O-Phospho-4-hydroxy-L-threonine + 2-Oxoglutarate <=> 2-Oxo-3-hydroxy-4-phosphobutanoate + L-Glutamate (R05085, EC 2.6.1.52). Catalysed by phosphoserine aminotransferase: GYM62_14385.
* 3-Amino-2-oxopropyl phosphate => Pyridoxine phosphate. 3-Amino-2-oxopropyl phosphate + 1-Deoxy-D-xylulose 5-phosphate <=> Pyridoxine phosphate + Orthophosphate + 2 H2O (R05838, EC 2.6.99.2). Catalysed by pyridoxine 5-phosphate synthase: GYM62_15575.
* Pyridoxine phosphate => Pyridoxal phosphate. Pyridoxine phosphate + Oxygen <=> Hydrogen peroxide + Pyridoxal phosphate (R00278, EC 1.4.3.5). Catalysed by pyridoxamine 5'-phosphate oxidase: pdxH (GYM62_07185), GYM62_20235.
* Pimeloyl-[acyl-carrier protein] => 8-Amino-7-oxononanoate. Pimeloyl-[acyl-carrier protein] + L-Alanine <=> 8-Amino-7-oxononanoate + Acyl-carrier protein + CO2 (R10124, EC 2.3.1.47). Catalysed by 8-amino-7-oxononanoate synthase: GYM62_17205.
* Pimeloyl-CoA => 8-Amino-7-oxononanoate. Pimeloyl-CoA + L-Alanine <=> 8-Amino-7-oxononanoate + CoA + CO2 (R03210, EC 2.3.1.47). Catalysed by 8-amino-7-oxononanoate synthase: GYM62_17205.
* GTP => (8S)-3',8-Cyclo-7,8-dihydroguanosine 5'-triphosphate. GTP + S-Adenosyl-L-methionine + Reduced acceptor <=> (8S)-3',8-Cyclo-7,8-dihydroguanosine 5'-triphosphate + 5'-Deoxyadenosine + L-Methionine + Acceptor (R09394, EC 4.1.99.22). Catalysed by GTP 3',8-cyclase: moaA (GYM62_04620).
* Precursor Z => Molybdopterin. Precursor Z + 2 Thiocarboxy-[sulfur-carrier protein] <=> Molybdopterin + 2 Sulfur-carrier protein (R09395, EC 2.8.1.12). Catalysed by molybdopterin synthase catalytic subunit: GYM62_04645.
* Adenylated molybdopterin => Molybdoenzyme molybdenum cofactor. Adenylated molybdopterin + Molybdate <=> Molybdoenzyme molybdenum cofactor + AMP + H2O (R09735, EC 2.10.1.1). Catalysed by molybdopterin molybdotransferase: GYM62_04625.
* 3-Aminopropanal => beta-Alanine. 3-Aminopropanal + NAD+ + H2O <=> beta-Alanine + NADH + H+ (R00904, EC 1.2.1.3). Catalysed by aldehyde dehydrogenase (NAD+): GYM62_16295.
* Chorismate => 4-Amino-4-deoxychorismate. Chorismate + L-Glutamine <=> 4-Amino-4-deoxychorismate + L-Glutamate (R01716, EC 2.6.1.85). Catalysed by para-aminobenzoate synthetase component I: GYM62_10170.
* Phylloquinone => Phylloquinol. Phylloquinone + NADH + H+ <=> Phylloquinol + NAD+ (R03816, EC 1.6.5.2). Catalysed by NAD(P)H dehydrogenase (quinone): GYM62_15165.
* Heme => Heme O. Heme + H2O + trans,trans-Farnesyl diphosphate <=> Heme O + Diphosphate (R07411, EC 2.5.1.141). Catalysed by heme o synthase: cyoE (GYM62_02340).
* GTP => 7,8-Dihydroneopterin 3'-triphosphate. GTP + H2O <=> 7,8-Dihydroneopterin 3'-triphosphate + Formate (R00424, EC 3.5.4.16). Catalysed by GTP cyclohydrolase IA: folE (GYM62_05360).
* 7,8-Dihydroneopterin 3'-triphosphate => 6-Pyruvoyltetrahydropterin. 7,8-Dihydroneopterin 3'-triphosphate <=> 6-Pyruvoyltetrahydropterin + Triphosphate (R04286, EC 4.2.3.12). Catalysed by 6-pyruvoyltetrahydropterin/6-carboxytetrahydropterin synthase: GYM62_05355, GYM62_12535.
* 4-Methyl-5-(2-phosphooxyethyl)thiazole + 4-Amino-5-hydroxymethyl-2-methylpyrimidine diphosphate => Thiamin monophosphate. 4-Amino-5-hydroxymethyl-2-methylpyrimidine diphosphate + 4-Methyl-5-(2-phosphooxyethyl)thiazole <=> Diphosphate + Thiamin monophosphate (R03223, EC 2.5.1.3). Catalysed by thiamine-phosphate pyrophosphorylase: GYM62_03075.
* Menaquinone => Menaquinol. Menaquinone + H+ + NADH <=> Menaquinol + NAD+ (R02964, EC 1.6.5.2). Catalysed by NAD(P)H dehydrogenase (quinone): GYM62_15165.
* NAD+ => NADP+. ATP + NAD+ <=> ADP + NADP+ (R00104, EC 2.7.1.23). Catalysed by NAD+ kinase: GYM62_15975.
* Dihydrofolate <=> Folate. Dihydrofolate + NAD+ <=> Folate + NADH + H+ (R02235, EC 1.5.1.3). Catalysed by dihydrofolate reductase: GYM62_07875.
* Folate => Tetrahydrofolate. Tetrahydrofolate + 2 NAD+ <=> Folate + 2 NADH + 2 H+ (R00937, EC 1.5.1.3). Catalysed by dihydrofolate reductase: GYM62_07875.
* Tetrahydrofolate <=> THF-L-glutamate. ATP + Tetrahydrofolate + L-Glutamate <=> ADP + Orthophosphate + THF-L-glutamate (R00942, EC 6.3.2.17). Catalysed by dihydrofolate synthase / folylpolyglutamate synthase: GYM62_05895.
* Folate => Tetrahydrofolate. Tetrahydrofolate + 2 NADP+ <=> Folate + 2 NADPH + 2 H+ (R00940, EC 1.5.1.3). Catalysed by dihydrofolate reductase: GYM62_07875.
* Dihydrofolate <=> Folate. Dihydrofolate + NADP+ <=> Folate + NADPH + H+ (R02236, EC 1.5.1.3). Catalysed by dihydrofolate reductase: GYM62_07875.
* UDP-glucuronate <=> UDP-D-galacturonate (R01385, EC 5.1.3.6). Catalysed by UDP-glucuronate 4-epimerase: GYM62_07725.
* Enzyme N6-(dihydrolipoyl)lysine <=> Enzyme N6-(lipoyl)lysine. Enzyme N6-(dihydrolipoyl)lysine + NAD+ <=> Enzyme N6-(lipoyl)lysine + NADH + H+ (R07618, EC 1.8.1.4). Catalysed by dihydrolipoyl dehydrogenase: lpdA (GYM62_00100), lpdA (GYM62_20180).
* L-Methionine => S-Adenosyl-L-methionine. Orthophosphate + Diphosphate + S-Adenosyl-L-methionine <=> ATP + L-Methionine + H2O (R00177, EC 2.5.1.6). Catalysed by S-adenosylmethionine synthetase: GYM62_19600.
* Nicotinamide => Nicotinate. Nicotinamide + H2O <=> Nicotinate + Ammonia (R01268, EC 3.5.1.19). Catalysed by nicotinamidase/pyrazinamidase: pncA (GYM62_08695).
* Nicotinate => Nicotinate D-ribonucleotide. Nicotinate D-ribonucleotide + Diphosphate + ADP + Orthophosphate <=> Nicotinate + 5-Phospho-alpha-D-ribose 1-diphosphate + ATP + H2O + H+ (R01724, EC 6.3.4.21). Catalysed by nicotinate phosphoribosyltransferase: GYM62_08700.
* Cob(I)alamin => Cobamide coenzyme. ATP + Cob(I)alamin <=> Triphosphate + Cobamide coenzyme (R01492, EC 2.5.1.17). Catalysed by cob(I)alamin adenosyltransferase: GYM62_08405.
* 3-(4-Hydroxyphenyl)pyruvate => Homogentisate. 3-(4-Hydroxyphenyl)pyruvate + Oxygen <=> Homogentisate + CO2 (R02521, EC 1.13.11.27). Catalysed by 4-hydroxyphenylpyruvate dioxygenase: hppD (GYM62_06295).
* L-Cysteine => [Enzyme]-S-sulfanylcysteine. [Enzyme]-cysteine + L-Cysteine <=> [Enzyme]-S-sulfanylcysteine + L-Alanine (R07460, EC 2.8.1.7). Catalysed by cysteine desulfurase: GYM62_07080, GYM62_17925.
* 7,8-Dihydrobiopterin => Tetrahydrobiopterin. Tetrahydrobiopterin + NADP+ <=> 7,8-Dihydrobiopterin + NADPH + H+ (R11765, EC 1.5.1.3). Catalysed by dihydrofolate reductase: GYM62_07875.
* THF-polyglutamate <=> THF-polyglutamate. ATP + THF-polyglutamate(n) + L-Glutamate <=> ADP + Orthophosphate + THF-polyglutamate(n+1) (R04241, EC 6.3.2.17). Catalysed by dihydrofolate synthase / folylpolyglutamate synthase: GYM62_05895.

Modules complete in this genome:
* Adenine ribonucleotide biosynthesis, IMP => ADP,ATP (M00049)
* Pyrimidine ribonucleotide biosynthesis, UMP => UDP/UTP,CDP/CTP (M00052)
* Coenzyme A biosynthesis, pantothenate => CoA (M00120)
* Heme biosynthesis, plants and bacteria, glutamate => heme (M00121)
* Lipoic acid biosynthesis, plants and bacteria, octanoyl-ACP => dihydrolipoyl-E2/H (M00881)
